AGORA 1.03 Enterococcus gallinarum EG2: Cell wall biosynthesis
Organism: Enterococcus gallinarum EG2
64 reactions and 27 genes.

- CMP + 2 H+ + Plasmenylethanolamine ⇌ 1-Alkenyl-2-acylglycerol + CDP-ethanolamine(1-) in the cytosol. R07384, encoded by g.2381.peg.821.
- N-Acetyl-beta-D-mannosaminyl-1,4-N-acetyl-D- glucosaminyldiphosphoundecaprenol + 45 CDPglycerol ⇌ 45 CMP + 45 H+ + Prenol-45n teichoic acid in the cytosol. CDP-glycerol polyglycerophosphate glycerophosphotransferase, encoded by (g.2381.peg.16) and (g.2381.peg.518).
- 45 D-alanine + 45 ATP + Prenol-45n teichoic acid → 45 AMP + 45 H2O + 45 Diphosphate + Prenol-45n teichoic acid-alanine substituted in the cytosol. D-alanine-polyphosphoribitol ligase, encoded by (g.2381.peg.1742) and (g.2381.peg.1996) and (g.2381.peg.1589) and (g.2381.peg.1588).
- Peptidoglycan polymer (n-1 subunits) + Prenol-45n teichoic acid-alanine substituted ⇌ glycerol teichoic acid (n=45), linked, D-ala substituted + Undecaprenyl phosphate in the cytosol. Teichoic acid D-alanine substituted export, encoded by (g.2381.peg.657) and (g.2381.peg.737 or g.2381.peg.730).
- UDP-N-acetyl-alpha-D-glucosamine(2-) + Undecaprenyl phosphate → UMP + Undecaprenyl diphospho N-acetyl-glucosamine in the cytosol. UDP-N-acetylglucosamine:undecaprenylphosphate N-acetylglucosamine -1-phosphate transferase, encoded by g.2381.peg.123.
- H2O + 30 UDP-N-acetyl-D-galactosamine(2-) + 30 UDPglucose ⇌ minor teichoic acid (acetylgalactosamine glucose phosphate, n=30) + 30 UDP + 30 UMP in the cytosol. Minor teichoic acid synthesis (n=30), encoded by unknown gene.
- UDP-N-acetylmuramoyl-L-alanyl-gamma-D-glutamyl-L-lysyl-D-alanyl-D-alanine + Undecaprenyl phosphate → Undecaprenyl-diphospho-N-acetylmuramoyl-L-alanyl-gamma-D-glutamyl-L-lysyl-D-alanyl-D-alanine + UMP in the cytosol. phospho-N-acetylmuramoyl-pentapeptide-transferase (gamma-glutamate) (EC 2.7.8.13), encoded by g.2381.peg.821.
- Undecaprenyl-diphospho-N-acetylmuramoyl-L-alanyl-gamma-D-glutamyl-L-lysyl-D-alanyl-D-alanine + UDP-N-acetyl-alpha-D-glucosamine(2-) → H+ + Undecaprenyl-diphospho-N-acetylmuramoyl-(N-acetylglucosamine)-L-alanyl-gamma-D-glutamyl-L-lysyl-D-alanyl-D-alanine + UDP in the cytosol. UDP-N-acetylglucosamine-N-acetylmuramyl-(pentapeptide)pyrophosphoryl-undecaprenol N-acetylglucosamine transferase (EC 2.4.1.227), encoded by g.2381.peg.195.
- ATP + Ammonium + Undecaprenyl-diphospho-N-acetylmuramoyl-(N-acetylglucosamine)-L-alanyl-gamma-D-glutamyl-L-lysyl-D-alanyl-D-alanine → ADP + H+ + phosphate + Undecaprenyl-diphospho-N-acetylmuramoyl-(N-acetylglucosamine)-L-alanyl-D-isoglutaminyl-L-lysyl-D-alanyl-D-alanine in the cytosol. glutamine synthetase (uaaGgla) (EC 6.3.1.2, 6.3.5.-), encoded by g.2381.peg.77.
- Undecaprenyl phosphate + UDP-N-acetylmuramoyl-L-alanyl-D-glutamyl-meso-2,6-diaminopimeloyl-D-alanyl-D-alanine → Undecaprenyl-diphospho-N-acetylmuramoyl-L-alanyl-D-glutamyl-meso-2,6-diaminopimeloyl-D-alanyl-D-alanine + UMP in the cytosol. phospho-N-acetylmuramoyl-pentapeptide-transferase (meso-2,6-diaminopimelate) (EC 2.7.8.13), encoded by g.2381.peg.821.
- UDP-N-acetyl-alpha-D-glucosamine(2-) + Undecaprenyl-diphospho-N-acetylmuramoyl-L-alanyl-D-glutamyl-meso-2,6-diaminopimeloyl-D-alanyl-D-alanine → H+ + Undecaprenyl-diphospho-N-acetylmuramoyl-(N-acetylglucosamine)-L-ala-D-glu-meso-2,6-diaminopimeloyl-D-ala-D-ala + UDP in the cytosol. UDP-N-acetylglucosamine-N-acetylmuramyl-(pentapeptide)pyrophosphoryl-undecaprenol N-acetylglucosamine transferase (EC 2.4.1.227), encoded by g.2381.peg.195.
- ATP + Ammonium + Undecaprenyl-diphospho-N-acetylmuramoyl-(N-acetylglucosamine)-L-ala-D-glu-meso-2,6-diaminopimeloyl-D-ala-D-ala → ADP + H+ + phosphate + Undecaprenyl-diphospho-N-acetylmuramoyl-(N-acetylglucosamine)-L-alanyl-D-glutaminyl-meso-2,6-diaminopimeloyl-D-alanyl-D-alanine in the cytosol. glutamine synthetase (uaagmda) (EC 6.3.1.2), encoded by g.2381.peg.77.
- Peptidoglycan polymer (n-1 subunits) + H+ + Undecaprenyl-diphospho-N-acetylmuramoyl-(N-acetylglucosamine)-L-ala-D-glu-meso-2,6-diaminopimeloyl-D-ala-D-ala → Peptidoglycan polymer (n subunits) + CO2 + Undecaprenyl diphosphate in the cytosol. Peptidoglycan subunit synthesis, encoded by g.2381.peg.2717 or g.2381.peg.1038 or g.2381.peg.1529.
- H2O + Undecaprenyl diphosphate → H+ + phosphate + Undecaprenyl phosphate in the cytosol. undecaprenyl-diphosphatase, encoded by g.2381.peg.414.
- Peptidoglycan polymer (n-1 subunits) + Prenol-45n teichoic acid-glucose substituted ⇌ glycerol teichoic acid (n=45), linked, glucose substituted + Undecaprenyl phosphate in the cytosol. Teichoic acid glucose substituted export, encoded by (g.2381.peg.657) and (g.2381.peg.737 or g.2381.peg.730).
- Peptidoglycan polymer (n-1 subunits) + Prenol-45n teichoic acid ⇌ glycerol teichoic acid (n=45), linked, unsubstituted + Undecaprenyl phosphate in the cytosol. Teichoic acid unsubstituted export, encoded by (g.2381.peg.657) and (g.2381.peg.737 or g.2381.peg.730).
- Prenol-45n teichoic acid + 45 UDPglucose ⇌ 45 H+ + Prenol-45n teichoic acid-glucose substituted + 45 UDP in the cytosol. Polyglycerol-phosphate alpha-glucosyltransferase, encoded by unknown gene.
- Ethanolamine → acetaldehyde + Ammonium in the cytosol. Ethanolamine ammonia-lyase (EC 4.3.1.7), encoded by g.2381.peg.391.
- Acetyl-CoA + D-Glucosamine 1-phosphate → N-Acetyl-D-glucosamine 1-phosphate + CoA + H+ in the cytosol. glucosamine-1-phosphate N-acetyltransferase (EC 2.3.1.157, 2.3.1.4), encoded by 565653.4.peg.2560.
- ATP + Ammonium + Undecaprenyl-diphospho-N-acetylmuramoyl-(N-acetylglucosamine)-L-alanyl-D-glutamyl-L-lysyl-D-alanyl-D-alanine → ADP + H+ + phosphate + Undecaprenyl-diphospho-N-acetylmuramoyl-(N-acetylglucosamine)-L-alanyl-D-glutaminyl-L-lysyl-D-alanyl-D-alanine in the cytosol. glutamine synthetase (uaaAgld) (EC 6.3.1.2), encoded by g.2381.peg.77.
- Glycerol 3-phosphate + fa6coa,Iso-C16:0 CoA Isohexadecanoyl-CoA ⇌ 1-hexadecanoyl-sn-glycerol 3-phosphate + CoA in the cytosol. Hexadecanoyl(palmitoyl)-glycerol-3-phosphate O-acyltransferase, encoded by (g.2381.peg.1571) and (g.2381.peg.483).
- 1,2-Diisoheptadecanoyl-sn-glycerol + UDPglucose ⇌ H+ + Monoglucosyl-1,2 diisoheptadecanoylglycerol + UDP in the cytosol. isoheptadecanoyl-UDP-glucosyltransferase (monoglucosyl), encoded by unknown gene.
- Monoglucosyl-1,2 diisoheptadecanoylglycerol + UDPglucose ⇌ Diglucosyl-1,2 diisoheptadecanoylglycerol + H+ + UDP in the cytosol. isoheptadecanoyl-UDP-glucosyltransferase (diglucosyl), encoded by unknown gene.
- 24 CDPglycerol + Diglucosyl-1,2 diisoheptadecanoylglycerol ⇌ 24 CMP + 24 H+ + Isoheptadecanoyllipoteichoic acid (n=24), linked, unsubstituted in the cytosol. isoheptadecanoyl-lipoteichoic acid synthesis (n=24), linked, unsubstituted, encoded by g.2381.peg.16.
- Isoheptadecanoyllipoteichoic acid (n=24), linked, unsubstituted + 24 UDPglucose ⇌ 24 H+ + Isoheptadecanoyllipoteichoic acid (n=24), linked, glucose substituted + 24 UDP in the cytosol. Isoheptadecanoyl-lipoteichoic acid synthesis n=24 linked glucose substituted, encoded by unknown gene.
- 24 D-alanine + 24 ATP + Isoheptadecanoyllipoteichoic acid (n=24), linked, unsubstituted → 24 AMP + 24 H2O + Isoheptadecanoyllipoteichoic acid (n=24), linked, D-alanine substituted + 24 Diphosphate in the cytosol. Isoheptadecanoyl-lipoteichoic acid synthesis n=24 unlinked D-alanine substituted, encoded by g.2381.peg.1996.
- Isoheptadecanoyllipoteichoic acid (n=24), linked, unsubstituted + 24 UDP-N-acetyl-alpha-D-glucosamine(2-) ⇌ 24 H+ + Isoheptadecanoyllipoteichoic acid (n=24), linked, N-acetyl-D-glucosamine + 24 UDP in the cytosol. isoheptadecanoyl-lipoteichoic acid synthesis (n=24), linked, N-acetylglucosamine substituted, encoded by g.2381.peg.123.
- D-Glucosamine 1-phosphate ⇌ D-Glucosamine 6-phosphate in the cytosol. phosphoglucosamine mutase (EC 5.4.2.10), encoded by 565653.4.peg.45.
- Glycerol 3-phosphate + Stearoyl-CoA (n-C18:0CoA) → 1-octadecanoyl-sn-glycerol 3-phosphate + CoA in the cytosol. Stearoyl-glycerol-3-phosphate O-acyltransferase, encoded by (g.2381.peg.483) and (g.2381.peg.1571).
- 1,2-Diacyl-sn-glycerol (dioctadecanoyl, n-C18:0) + UDPglucose → H+ + Monoglucosyl-1,2 distearoylglycerol + UDP in the cytosol. Stearoyl-UDP-glucosyltransferase monoglucosyl, encoded by unknown gene.
- Monoglucosyl-1,2 distearoylglycerol + UDPglucose → Diglucosyl-1,2 distearoylglycerol + H+ + UDP in the cytosol. Stearoyl-UDP-glucosyltransferase diglucosyl, encoded by unknown gene.
- 24 CDPglycerol + Diglucosyl-1,2 distearoylglycerol ⇌ 24 CMP + 24 H+ + Stearoyllipoteichoic acid (n=24), linked, unsubstituted in the cytosol. stearoyl-lipoteichoic acid synthesis (n=24), linked, unsubstituted, encoded by g.2381.peg.16.
- Stearoyllipoteichoic acid (n=24), linked, unsubstituted + 24 UDPglucose ⇌ 24 H+ + Stearoyllipoteichoic acid (n=24), linked, glucose substituted + 24 UDP in the cytosol. Stearoyl-lipoteichoic acsd synthesis n=24 linked glucose substituted, encoded by unknown gene.
- 24 D-alanine + 24 ATP + Stearoyllipoteichoic acid (n=24), linked, unsubstituted → 24 AMP + 24 H2O + 24 Diphosphate + Stearoyllipoteichoic acid (n=24), linked, D-alanine substituted in the cytosol. Stearoyl-lipoteichoic acid synthesis n=24 unlinked D-alanine substituted, encoded by g.2381.peg.1996.
- Stearoyllipoteichoic acid (n=24), linked, unsubstituted + 24 UDP-N-acetyl-alpha-D-glucosamine(2-) ⇌ 24 H+ + Stearoyllipoteichoic acid (n=24), linked, N-acetyl-D-glucosamine + 24 UDP in the cytosol. stearoyl-lipoteichoic acid synthesis (n=24), linked, N-acetylglucosamine substituted, encoded by g.2381.peg.123.
- Glycerol 3-phosphate + Tetradecanoyl-CoA (n-C14:0CoA) ⇌ 1-tetradecanoyl-sn-glycerol 3-phosphate + CoA in the cytosol. Tetradecanoyl-CoA(myristoyl)-glycerol-3-phosphate O-acyltransferase, encoded by (g.2381.peg.1571) and (g.2381.peg.483).
- 24 CDPglycerol + Diglucosyl-1,2 dimyristoylglycerol ⇌ 24 CMP + 24 H+ + Myristoyllipoteichoic acid (n=24), linked, unsubstituted in the cytosol. myristoyl-lipoteichoic acid synthesis (n=24), linked, unsubstituted, encoded by g.2381.peg.16.
- 24 D-alanine + 24 ATP + Myristoyllipoteichoic acid (n=24), linked, unsubstituted → 24 AMP + 24 H2O + Myristoyllipoteichoic acid (n=24), linked, D-alanine substituted + 24 Diphosphate in the cytosol. Myristoyl-lipoteichoic acid synthesis n=24 unlinked D-alanine substituted, encoded by g.2381.peg.1996.
- Myristoyllipoteichoic acid (n=24), linked, unsubstituted + 24 UDP-N-acetyl-alpha-D-glucosamine(2-) ⇌ 24 H+ + Myristoyllipoteichoic acid (n=24), linked, N-acetyl-D-glucosamine + 24 UDP in the cytosol. myristoyl-lipoteichoic acid synthesis (n=24), linked, N-acetylglucosamine substituted, encoded by g.2381.peg.123.
- 24 CDPglycerol + Diglucosyl-1,2 dipalmitoylglycerol ⇌ 24 CMP + 24 H+ + Palmitoyllipoteichoic acid (n=24), linked, unsubstituted in the cytosol. palmitoyl-lipoteichoic acid synthesis (n=24), linked, unsubstituted, encoded by g.2381.peg.16.
- 24 D-alanine + 24 ATP + Palmitoyllipoteichoic acid (n=24), linked, unsubstituted → 24 AMP + 24 H2O + Palmitoyllipoteichoic acid (n=24), linked, D-alanine substituted + 24 Diphosphate in the cytosol. Palmitoyl-lipoteichoic acid synthesis n=24 unlinked D-alanine substituted, encoded by g.2381.peg.1996.
- Palmitoyllipoteichoic acid (n=24), linked, unsubstituted + 24 UDP-N-acetyl-alpha-D-glucosamine(2-) ⇌ 24 H+ + Palmitoyllipoteichoic acid (n=24), linked, N-acetyl-D-glucosamine + 24 UDP in the cytosol. palmitoyl-lipoteichoic acid synthesis (n=24), linked, N-acetylglucosamine substituted, encoded by g.2381.peg.123.
- 24 CDPglycerol + Diglucosyl-1,2 dianteisopentadecanoylglycerol ⇌ Anteisopentadecanoyllipoteichoic acid (n=24), linked, unsubstituted + 24 CMP + 24 H+ in the cytosol. anteisopentadecanoyl-lipoteichoic acid synthesis (n=24), linked, unsubstituted, encoded by g.2381.peg.16.
- Anteisopentadecanoyllipoteichoic acid (n=24), linked, unsubstituted + 24 D-alanine + 24 ATP → Anteisopentadecanoyllipoteichoic acid (n=24), linked, D-alanine substituted + 24 AMP + 24 H2O + 24 Diphosphate in the cytosol. Anteisopentadecanoyl-lipoteichoic acid synthesis n=24 unlinked D-alanine substituted, encoded by g.2381.peg.1996.
- Anteisopentadecanoyllipoteichoic acid (n=24), linked, unsubstituted + 24 UDP-N-acetyl-alpha-D-glucosamine(2-) ⇌ Anteisopentadecanoyllipoteichoic acid (n=24), linked, N-acetyl-D-glucosamine + 24 H+ + 24 UDP in the cytosol. anteisopentadecanoyl-lipoteichoic acid synthesis (n=24), linked, N-acetylglucosamine substituted, encoded by g.2381.peg.123.
- 24 CDPglycerol + Diglucosyl-1,2 dianteisoheptadecanoylglycerol ⇌ Anteisoheptadecanoyllipoteichoic acid (n=24), linked, unsubstituted + 24 CMP + 24 H+ in the cytosol. anteisoheptadecanoyl-lipoteichoic acid synthesis (n=24), linked, unsubstituted, encoded by g.2381.peg.16.
- Anteisoheptadecanoyllipoteichoic acid (n=24), linked, unsubstituted + 24 UDPglucose ⇌ Anteisoheptadecanoyllipoteichoic acid (n=24), linked, glucose substituted + 24 H+ + 24 UDP in the cytosol. Anteisoheptadecanoyl-lipoteichoic acid synthesis n=24 linked glucose substituted, encoded by unknown gene.
- Anteisoheptadecanoyllipoteichoic acid (n=24), linked, unsubstituted + 24 D-alanine + 24 ATP → Anteisoheptadecanoyllipoteichoic acid (n=24), linked, D-alanine substituted + 24 AMP + 24 H2O + 24 Diphosphate in the cytosol. Anteisoheptadecanoyl-lipoteichoic acid synthesis n=24 unlinked D-alanine substituted, encoded by g.2381.peg.1996.
- Anteisoheptadecanoyllipoteichoic acid (n=24), linked, unsubstituted + 24 UDP-N-acetyl-alpha-D-glucosamine(2-) ⇌ Anteisoheptadecanoyllipoteichoic acid (n=24), linked, N-acetyl-D-glucosamine + 24 H+ + 24 UDP in the cytosol. anteisoheptadecanoyl-lipoteichoic acid synthesis (n=24), linked, N-acetylglucosamine substituted, encoded by g.2381.peg.123.
- 24 CDPglycerol + Diglucosyl-1,2 diisotetradecanoylglycerol ⇌ 24 CMP + 24 H+ + Isotetradecanoyllipoteichoic acid (n=24), linked, unsubstituted in the cytosol. isotetradecanoyl-lipoteichoic acid synthesis (n=24), linked, unsubstituted, encoded by g.2381.peg.16.
- 24 D-alanine + 24 ATP + Isotetradecanoyllipoteichoic acid (n=24), linked, unsubstituted → 24 AMP + 24 H2O + Isotetradecanoyllipoteichoic acid (n=24), linked, D-alanine substituted + 24 Diphosphate in the cytosol. Isotetradecanoyl-lipoteichoic acid synthesis n=24 unlinked D-alanine substituted, encoded by g.2381.peg.1996.
- Isotetradecanoyllipoteichoic acid (n=24), linked, unsubstituted + 24 UDP-N-acetyl-alpha-D-glucosamine(2-) ⇌ 24 H+ + Isotetradecanoyllipoteichoic acid (n=24), linked, N-acetyl-D-glucosamine + 24 UDP in the cytosol. isotetradecanoyl-lipoteichoic acid synthesis (n=24), linked, N-acetylglucosamine substituted, encoded by g.2381.peg.123.
- 24 CDPglycerol + Diglucosyl-1,2 diisopentadecanoylglycerol ⇌ 24 CMP + 24 H+ + Isopentadecanoyllipoteichoic acid (n=24), linked, unsubstituted in the cytosol. isopentadecanoyl-lipoteichoic acid synthesis (n=24), linked, unsubstituted, encoded by g.2381.peg.16.
- 24 D-alanine + 24 ATP + Isopentadecanoyllipoteichoic acid (n=24), linked, unsubstituted → 24 AMP + 24 H2O + Isopentadecanoyllipoteichoic acid (n=24), linked, D-alanine substituted + 24 Diphosphate in the cytosol. Isopentadecanoyl-lipoteichoic acid synthesis n=24 unlinked D-alanine substituted, encoded by g.2381.peg.1996.
- Isopentadecanoyllipoteichoic acid (n=24), linked, unsubstituted + 24 UDP-N-acetyl-alpha-D-glucosamine(2-) ⇌ 24 H+ + Isopentadecanoyllipoteichoic acid (n=24), linked, N-acetyl-D-glucosamine + 24 UDP in the cytosol. isopentadecanoyl-lipoteichoic acid synthesis (n=24), linked, N-acetylglucosamine substituted, encoded by g.2381.peg.123.
- 24 CDPglycerol + Diglucosyl-1,2 diisohexadecanoylglycerol ⇌ 24 CMP + 24 H+ + Isohexadecanoyllipoteichoic acid (n=24), linked, unsubstituted in the cytosol. isohexadecanoyl-lipoteichoic acid synthesis (n=24), linked, unsubstituted, encoded by g.2381.peg.16.
- 24 D-alanine + 24 ATP + Isohexadecanoyllipoteichoic acid (n=24), linked, unsubstituted → 24 AMP + 24 H2O + Isohexadecanoyllipoteichoic acid (n=24), linked, D-alanine substituted + 24 Diphosphate in the cytosol. Isohexadecanoyl-lipoteichoic acid synthesis n=24 unlinked D-alanine substituted, encoded by g.2381.peg.1996.
- Isohexadecanoyllipoteichoic acid (n=24), linked, unsubstituted + 24 UDP-N-acetyl-alpha-D-glucosamine(2-) ⇌ 24 H+ + Isohexadecanoyllipoteichoic acid (n=24), linked, N-acetyl-D-glucosamine + 24 UDP in the cytosol. isohexadecanoyl-lipoteichoic acid synthesis (n=24), linked, N-acetylglucosamine substituted, encoded by g.2381.peg.123.
- H+ + NADPH + UDP-N-acetyl-3-O-(1-carboxyvinyl)-D-glucosamine → NADP+ + UDP-N-acetylmuramate in the cytosol. UDP-N-acetylenolpyruvoylglucosamine reductase (EC 1.3.1.98), encoded by g.2381.peg.976.
- L-alanine + ATP + UDP-N-acetylmuramate → ADP + H+ + phosphate + UDP-N-acetylmuramoyl-L-alanine in the cytosol. UDP-N-acetylmuramoyl-L-alanine synthetase (EC 6.3.2.8), encoded by g.2381.peg.2673.
- ATP + D-Glutamate + UDP-N-acetylmuramoyl-L-alanine → ADP + H+ + phosphate + UDP-N-acetylmuramoyl-L-alanyl-D-glutamate in the cytosol. UDP-N-acetylmuramoyl-L-alanyl-D-glutamate synthetase (EC 6.3.2.9), encoded by g.2381.peg.691.
- meso-2,6-Diaminoheptanedioate + ATP + UDP-N-acetylmuramoyl-L-alanyl-D-glutamate → ADP + H+ + phosphate + UDP-N-acetylmuramoyl-L-alanyl-D-gamma-glutamyl-meso-2,6-diaminopimelate in the cytosol. UDP-N-acetylmuramoyl-L-alanyl-D-glutamyl-meso-2,6-diaminopimelate synthetase (EC 6.3.2.13), encoded by unknown gene.
- D-Alanyl-D-alanine + ATP + UDP-N-acetylmuramoyl-L-alanyl-D-gamma-glutamyl-meso-2,6-diaminopimelate → ADP + H+ + phosphate + UDP-N-acetylmuramoyl-L-alanyl-D-glutamyl-meso-2,6-diaminopimeloyl-D-alanyl-D-alanine in the cytosol. UDP-N-acetylmuramoyl-L-alanyl-D-glutamyl-meso-2,6-diaminopimeloyl-D-alanyl-D-alanine synthetase (EC 6.3.2.10), encoded by g.2381.peg.1072.
- Farnesyl diphosphate + 8 Isopentenyl diphosphate → 8 Diphosphate + Undecaprenyl diphosphate in the cytosol. Undecaprenyl diphosphate synthase (EC 2.5.1, 2.5.1.31, 2.5.1.), encoded by g.2381.peg.668.